Vitamin B6 metabolism in Homo sapiens
Subsystem of recon3d_qflux_pre190612 (kemplab/FBA-pipeline), a genome-scale metabolic model of Homo sapiens. It holds 11 reactions and 4 genes.

- H2O + Pyridoxamine 5-Phosphate → Orthophosphate + Pyridoxamine in the cytosol. Hypothetical Enyme (EC 3.1.3.74), encoded by PDXP.
- H2O + Oxygen + Pyridoxamine → Hydrogen Peroxide + Ammonium + Pyridoxal in the cytosol. Pyridoxamine:Oxygen Oxidoreductase (Deaminating) (EC 1.4.3.5), encoded by PNPO.
- H2O + Oxygen + Pyridoxal → Hydrogen Peroxide + 4-Pyridoxate in the cytosol. Pyridoxal Dehydrogenase (EC 1.2.3.1), encoded by AOX1.
- ATP + Pyridoxal → H+ + ADP + Pyridoxal 5-Phosphate in the cytosol. Pyridoxal Kinase (EC 1.4.3.6), encoded by PDXK.
- H2O + Pyridoxal 5-Phosphate → Orthophosphate + Pyridoxal in the cytosol. Pyridoxal 5-Phosphate Phosphatase (EC 3.4.2.1), encoded by PDXP.
- ATP + Pyridoxamine → H+ + ADP + Pyridoxamine 5-Phosphate in the cytosol. Pyridoxamine Kinase (EC 4.2.3.12), encoded by PDXK.
- H2O + Oxygen + Pyridoxamine 5-Phosphate → Hydrogen Peroxide + Ammonium + Pyridoxal 5-Phosphate in the cytosol. Pyridoxamine 5'-Phosphate Oxidase (EC 1.4.3.5), encoded by PNPO.
- Oxygen + Pyridoxine 5-Phosphate → Hydrogen Peroxide + Pyridoxal 5-Phosphate in the cytosol. Pyridoxine 5'-Phosphate Oxidase (EC 1.4.3.5), encoded by PNPO.
- H2O + Pyridoxine 5-Phosphate → Orthophosphate + Pyridoxine in the cytosol. Pyridoxine 5-Phosphate Phosphatase (EC 3.1.4.4), encoded by PDXP.
- Oxygen + Pyridoxine → Hydrogen Peroxide + Pyridoxal in the cytosol. Pyridoxine:Oxygen Oxidoreductase (Deaminating) (EC 1.1.3.12), encoded by PNPO.
- ATP + Pyridoxine → H+ + ADP + Pyridoxine 5-Phosphate in the cytosol. Pyridoxine Kinase (EC 3.4.2.1), encoded by PDXK.